# Nucleotide metabolism - Salmonella enterica subsp. enterica serovar 4,[5],12:i:- 08-1736
KEGG pathway seen01232
Organism: Salmonella enterica subsp. enterica serovar 4,[5],12:i:- 08-1736 (Prokaryotes > Bacteria > Enterobacteria > Salmonella)
Genes are placed on KEGG's reference pathway by orthology. The organism may not use every step.
Class: Pathway map

Deoxyribonucleotide biosynthesis, ADP/GDP/CDP/UDP => dATP/dGTP/dCTP/dUTP (module M00053, complete in this genome)
1. ADP => dADP. dADP + Thioredoxin disulfide + H2O <=> Thioredoxin + ADP (R02017, EC 1.17.4.1). Catalysed by ribonucleoside-diphosphate reductase alpha chain: SE451236_17580, SE451236_20135; ribonucleoside-diphosphate reductase beta chain: SE451236_17585, SE451236_20140.
2. dADP <=> dATP. ATP + dADP <=> ADP + dATP (R01137, EC 2.7.4.6). Catalysed by nucleoside-diphosphate kinase: SE451236_18850.
3. New starting compound: GDP => dGDP. dGDP + Thioredoxin disulfide + H2O <=> GDP + Thioredoxin (R02019, EC 1.17.4.1). Catalysed by ribonucleoside-diphosphate reductase alpha chain: SE451236_17580, SE451236_20135; ribonucleoside-diphosphate reductase beta chain: SE451236_17585, SE451236_20140.
4. dGDP <=> dGTP. ATP + dGDP <=> ADP + dGTP (R01857, EC 2.7.4.6). Catalysed by nucleoside-diphosphate kinase: SE451236_18850.
5. New starting compound: CDP => dCDP. dCDP + Thioredoxin disulfide + H2O <=> Thioredoxin + CDP (R02024, EC 1.17.4.1). Catalysed by ribonucleoside-diphosphate reductase alpha chain: SE451236_17580, SE451236_20135; ribonucleoside-diphosphate reductase beta chain: SE451236_17585, SE451236_20140.
6. dCDP <=> dCTP. ATP + dCDP <=> ADP + dCTP (R02326, EC 2.7.4.6). Catalysed by nucleoside-diphosphate kinase: SE451236_18850.
7. New starting compound: UDP <=> dUDP. dUDP + Thioredoxin disulfide + H2O <=> Thioredoxin + UDP (R02018, EC 1.17.4.1). Catalysed by ribonucleoside-diphosphate reductase alpha chain: SE451236_17580, SE451236_20135; ribonucleoside-diphosphate reductase beta chain: SE451236_17585, SE451236_20140.
8. dUDP <=> dUTP. ATP + dUDP <=> ADP + dUTP (R02331, EC 2.7.4.6). Catalysed by nucleoside-diphosphate kinase: SE451236_18850.

Pyrimidine deoxyribonucleotide biosynthesis, UDP => dTTP (module M00938, complete in this genome)
1. UDP <=> dUDP. Reaction R02018 (SE451236_17580, SE451236_20135, SE451236_17585, SE451236_20140), as in step 7 of module M00053.
2. dUDP <=> dUTP. Reaction R02331 (SE451236_18850), as in step 8 of module M00053.
3. dUTP => dUMP. dUTP + H2O <=> dUMP + Diphosphate (R02100, EC 3.6.1.23). Catalysed by dUTP diphosphatase: SE451236_02260.
4. dUMP => dTMP. dUMP + 5,10-Methylenetetrahydrofolate <=> Dihydrofolate + dTMP (R02101, EC 2.1.1.45). Catalysed by thymidylate synthase: SE451236_21105.
5. dTMP => dTDP. ATP + dTMP <=> ADP + dTDP (R02094, EC 2.7.4.9). Catalysed by dTMP kinase: SE451236_11850.
6. dTDP <=> dTTP. ATP + dTDP <=> ADP + dTTP (R02093, EC 2.7.4.6). Catalysed by nucleoside-diphosphate kinase: SE451236_18850.

Guanine ribonucleotide biosynthesis, IMP => GDP,GTP (module M00050, complete in this genome)
1. IMP => Xanthosine 5'-phosphate. IMP + NAD+ + H2O <=> Xanthosine 5'-phosphate + NADH + H+ (R01130, EC 1.1.1.205). Catalysed by IMP dehydrogenase: SE451236_18775.
2. Xanthosine 5'-phosphate => GMP. ATP + Xanthosine 5'-phosphate + Ammonia <=> AMP + Diphosphate + GMP (R01230, EC 6.3.5.2). Catalysed by GMP synthase (glutamine-hydrolysing): SE451236_18410, guaA (SE451236_18770). Alternatively: ATP + Xanthosine 5'-phosphate + L-Glutamine + H2O <=> AMP + Diphosphate + GMP + L-Glutamate (R01231, EC 6.3.5.2). Catalysed by GMP synthase (glutamine-hydrolysing): SE451236_18410, guaA.
3. GMP <=> GDP. ATP + GMP <=> ADP + GDP (R00332, EC 2.7.4.8). Catalysed by guanylate kinase: gmk (SE451236_02215).
4. GDP <=> GTP. ATP + GDP <=> ADP + GTP (R00330, EC 2.7.4.6). Catalysed by nucleoside-diphosphate kinase: SE451236_18850.

Pyrimidine ribonucleotide biosynthesis, UMP => UDP/UTP,CDP/CTP (module M00052, complete in this genome)
1. UMP <=> UDP. ATP + UMP <=> ADP + UDP (R00158, EC 2.7.4.22). Catalysed by uridylate kinase: SE451236_07110.
2. UDP <=> UTP. ATP + UDP <=> ADP + UTP (R00156, EC 2.7.4.6). Catalysed by nucleoside-diphosphate kinase: SE451236_18850.
3. UTP => CTP. ATP + UTP + Ammonia <=> ADP + Orthophosphate + CTP (R00571, EC 6.3.4.2). Catalysed by CTP synthase: pyrG (SE451236_20860). Alternatively: ATP + UTP + L-Glutamine + H2O <=> ADP + Orthophosphate + CTP + L-Glutamate (R00573, EC 6.3.4.2). Catalysed by CTP synthase: pyrG.
4. CTP <=> CDP. ATP + CDP <=> ADP + CTP (R00570, EC 2.7.4.6). Catalysed by nucleoside-diphosphate kinase: SE451236_18850.

Adenine ribonucleotide biosynthesis, IMP => ADP,ATP (module M00049, complete in this genome)
1. IMP => N6-(1,2-Dicarboxyethyl)-AMP. GTP + IMP + L-Aspartate <=> GDP + Orthophosphate + N6-(1,2-Dicarboxyethyl)-AMP (R01135, EC 6.3.4.4). Catalysed by adenylosuccinate synthase: SE451236_04865.
2. N6-(1,2-Dicarboxyethyl)-AMP => AMP. N6-(1,2-Dicarboxyethyl)-AMP <=> Fumarate + AMP (R01083, EC 4.3.2.2). Catalysed by adenylosuccinate lyase: SE451236_12025.
3. AMP <=> ADP. ATP + AMP <=> 2 ADP (R00127, EC 2.7.4.3). Catalysed by adenylate kinase: adk (SE451236_08460).
4. ADP <=> ATP. ATP + NDP <=> ADP + Nucleoside triphosphate (R00331, EC 2.7.4.6). Catalysed by nucleoside-diphosphate kinase: SE451236_18850.

Adenine ribonucleotide degradation, AMP => Urate (module M00958, partly present)
1. AMP => IMP. Reaction R00181. No gene is listed for this step.
2. IMP => Inosine. IMP + H2O <=> Inosine + Orthophosphate (R01126, EC 3.1.3.5, 3.1.3.-). Catalysed by 5'-nucleotidase: SE451236_09430; 5'/3'-nucleotidase: surE (SE451236_20730); 5'-nucleotidase / UDP-sugar diphosphatase: ushA (SE451236_08495); GMP/IMP 5'-nucleotidase: SE451236_03425.
3. From the substrate of step 1: AMP => Adenosine. AMP + H2O <=> Adenosine + Orthophosphate (R00183, EC 3.1.3.5). Catalysed by 5'-nucleotidase: SE451236_09430; 5'/3'-nucleotidase: surE; 5'-nucleotidase / UDP-sugar diphosphatase: ushA.
4. Adenosine => Inosine. Adenosine + H2O <=> Inosine + Ammonia (R01560, EC 3.5.4.4). Catalysed by adenosine deaminase: SE451236_13185; purine-nucleoside/S-methyl-5'-thioadenosine phosphorylase / adenosine deaminase: SE451236_19555.
5. Inosine <=> Hypoxanthine. Inosine + Orthophosphate <=> Hypoxanthine + alpha-D-Ribose 1-phosphate (R01863, EC 2.4.2.1). Catalysed by purine-nucleoside phosphorylase: SE451236_18330; purine-nucleoside phosphorylase: deoD (SE451236_05870); purine-nucleoside/S-methyl-5'-thioadenosine phosphorylase / adenosine deaminase: SE451236_19555; purine/pyrimidine-nucleoside phosphorylase: SE451236_07970.
6. Hypoxanthine => Xanthine. Reaction R01768 or R01769. No gene is listed for this step.
7. Xanthine => Urate. Reaction R02103 or R02107. No gene is listed for this step.

Guanine ribonucleotide degradation, GMP => Urate (module M00959, partly present)
1. GMP => Guanosine. GMP + H2O <=> Guanosine + Orthophosphate (R01227, EC 3.1.3.5, 3.1.3.-). Catalysed by 5'-nucleotidase: SE451236_09430; 5'/3'-nucleotidase: surE; 5'-nucleotidase / UDP-sugar diphosphatase: ushA; GMP/IMP 5'-nucleotidase: SE451236_03425.
2. Guanosine <=> Guanine. Guanosine + Orthophosphate <=> Guanine + alpha-D-Ribose 1-phosphate (R02147, EC 2.4.2.1). Catalysed by purine-nucleoside phosphorylase: SE451236_18330; purine-nucleoside phosphorylase: deoD; purine-nucleoside/S-methyl-5'-thioadenosine phosphorylase / adenosine deaminase: SE451236_19555; purine/pyrimidine-nucleoside phosphorylase: SE451236_07970.
3. Guanine => Xanthine. Reaction R01676. No gene is listed for this step.
4. Xanthine => Urate. Reaction R02103 or R02107. No gene is listed for this step.

Further reactions
- AMP => Adenine. AMP + H2O <=> Adenine + D-Ribose 5-phosphate (R00182, EC 3.2.2.4). Catalysed by AMP nucleosidase: SE451236_16255; pyrimidine/purine-5'-nucleotide nucleosidase: SE451236_20940.
- Adenine <=> AMP. AMP + Diphosphate <=> Adenine + 5-Phospho-alpha-D-ribose 1-diphosphate (R00190, EC 2.4.2.7). Catalysed by adenine phosphoribosyltransferase: SE451236_08435.
- Hypoxanthine => IMP. IMP + Diphosphate <=> Hypoxanthine + 5-Phospho-alpha-D-ribose 1-diphosphate (R01132, EC 2.4.2.8). Catalysed by hypoxanthine phosphoribosyltransferase: SE451236_06870.
- GMP => IMP. IMP + Ammonia + NADP+ <=> GMP + NADPH + H+ (R01134, EC 1.7.1.7). Catalysed by GMP reductase: SE451236_06725.
- dGTP => Deoxyguanosine. dGTP + H2O <=> Deoxyguanosine + Triphosphate (R01856, EC 3.1.5.1). Catalysed by dGTPase: dgt (SE451236_07060).
- dGMP => Deoxyguanosine. dGMP + H2O <=> Deoxyguanosine + Orthophosphate (R01968, EC 3.1.3.5, 3.1.3.89). Catalysed by 5'-nucleotidase: SE451236_09430; 5'/3'-nucleotidase: surE; 5'-nucleotidase: SE451236_16160; 5'-deoxynucleotidase: SE451236_17855; 5'-nucleotidase / UDP-sugar diphosphatase: ushA.
- Deoxyguanosine <=> Guanine. Deoxyguanosine + Orthophosphate <=> Guanine + 2-Deoxy-D-ribose 1-phosphate (R01969, EC 2.4.2.1). Catalysed by purine-nucleoside phosphorylase: SE451236_18330; purine-nucleoside phosphorylase: deoD.
- Guanine => GMP. GMP + Diphosphate <=> Guanine + 5-Phospho-alpha-D-ribose 1-diphosphate (R01229, EC 2.4.2.22, 2.4.2.8). Catalysed by hypoxanthine phosphoribosyltransferase: SE451236_06870; xanthine phosphoribosyltransferase: SE451236_07615.
- dGMP <=> dGDP. ATP + dGMP <=> ADP + dGDP (R02090, EC 2.7.4.8). Catalysed by guanylate kinase: gmk.
- CMP => Cytosine. CMP + H2O <=> Cytosine + D-Ribose 5-phosphate (R00510, EC 3.2.2.10). Catalysed by pyrimidine/purine-5'-nucleotide nucleosidase: SE451236_20940.
- Cytosine => Uracil. Cytosine + H2O <=> Uracil + Ammonia (R00974, EC 3.5.4.1). Catalysed by cytosine/creatinine deaminase: SE451236_22785.
- Uracil => UMP. UMP + Diphosphate <=> Uracil + 5-Phospho-alpha-D-ribose 1-diphosphate (R00966, EC 2.4.2.9). Catalysed by uracil phosphoribosyltransferase: upp (SE451236_18720).
- UMP => Uridine. UMP + H2O <=> Uridine + Orthophosphate (R00963, EC 3.1.3.5, 3.1.3.-). Catalysed by 5'-nucleotidase: SE451236_09430; 5'/3'-nucleotidase: surE; pyrimidine 5'-nucleotidase: SE451236_05815; 5'-nucleotidase / UDP-sugar diphosphatase: ushA.
- Uridine => UMP. ATP + Uridine <=> ADP + UMP (R00964, EC 2.7.1.48). Catalysed by uridine kinase: SE451236_16820.
- UMP => Uracil. UMP + H2O <=> Uracil + D-Ribose 5-phosphate (R12955, EC 3.2.2.10). Catalysed by pyrimidine/purine-5'-nucleotide nucleosidase: SE451236_20940.
- Uridine => UMP. GTP + Uridine <=> GDP + UMP (R00968, EC 2.7.1.48). Catalysed by uridine kinase: SE451236_16820.
- Uridine => Uracil. Uridine + H2O <=> Uracil + D-Ribose (R01080, EC 3.2.2.3, 3.2.2.8). Catalysed by pyrimidine-specific ribonucleoside hydrolase: rihA (SE451236_09330); non-specific riboncleoside hydrolase: SE451236_06265.
- Uridine <=> Uracil. Uridine + Orthophosphate <=> Uracil + alpha-D-Ribose 1-phosphate (R01876, EC 2.4.2.2, 2.4.2.3). Catalysed by uridine phosphorylase: SE451236_01055; purine/pyrimidine-nucleoside phosphorylase: SE451236_07970.
- CMP => Cytidine. CMP + H2O <=> Cytidine + Orthophosphate (R00511, EC 3.1.3.5, 3.1.3.-). Catalysed by 5'-nucleotidase: SE451236_09430; 5'/3'-nucleotidase: surE; pyrimidine 5'-nucleotidase: SE451236_05815; 5'-nucleotidase / UDP-sugar diphosphatase: ushA.
- Cytidine => CMP. ATP + Cytidine <=> ADP + CMP (R00513, EC 2.7.1.48). Catalysed by uridine kinase: SE451236_16820.
- CMP <=> CDP. ATP + CMP <=> ADP + CDP (R00512, EC 2.7.4.25). Catalysed by CMP/dCMP kinase: cmk (SE451236_10735).
- Cytidine => CMP. GTP + Cytidine <=> GDP + CMP (R00517, EC 2.7.1.48). Catalysed by uridine kinase: SE451236_16820.
- Cytidine => Uridine. Cytidine + H2O <=> Uridine + Ammonia (R01878, EC 3.5.4.5). Catalysed by cytidine deaminase: SE451236_17120.
- Cytidine => Cytosine. Cytidine + H2O <=> Cytosine + D-Ribose (R02137, EC 3.2.2.8). Catalysed by pyrimidine-specific ribonucleoside hydrolase: rihA; non-specific riboncleoside hydrolase: SE451236_06265.
- Cytidine <=> Cytosine. Cytidine + Orthophosphate <=> Cytosine + alpha-D-Ribose 1-phosphate (R02296, EC 2.4.2.2). Catalysed by purine/pyrimidine-nucleoside phosphorylase: SE451236_07970.
- dCTP => dCMP. dCTP + H2O <=> dCMP + Diphosphate (R01668, EC 3.6.1.65). Catalysed by (d)CTP diphosphatase: SE451236_12370.
- dUMP => dUDP. ATP + dUMP <=> ADP + dUDP (R02098, EC 2.7.4.9). Catalysed by dTMP kinase: SE451236_11850.
- dUMP => Deoxyuridine. dUMP + H2O <=> Deoxyuridine + Orthophosphate (R02102, EC 3.1.3.5, 3.1.3.89, 3.1.3.-). Catalysed by 5'-nucleotidase: SE451236_09430; 5'/3'-nucleotidase: surE; 5'-nucleotidase: SE451236_16160; 5'-deoxynucleotidase: SE451236_17855; pyrimidine 5'-nucleotidase: SE451236_05815; 5'-nucleotidase / UDP-sugar diphosphatase: ushA.
- Deoxyuridine => dUMP. ATP + Deoxyuridine <=> ADP + dUMP (R02099, EC 2.7.1.21). Catalysed by thymidine kinase: SE451236_14690.
- dCMP => Deoxycytidine. dCMP + H2O <=> Deoxycytidine + Orthophosphate (R01664, EC 3.1.3.5, 3.1.3.89, 3.1.3.-). Catalysed by 5'-nucleotidase: SE451236_09430; 5'/3'-nucleotidase: surE; 5'-nucleotidase: SE451236_16160; 5'-deoxynucleotidase: SE451236_17855; pyrimidine 5'-nucleotidase: SE451236_05815; 5'-nucleotidase / UDP-sugar diphosphatase: ushA.
- dCMP <=> dCDP. ATP + dCMP <=> ADP + dCDP (R01665, EC 2.7.4.25). Catalysed by CMP/dCMP kinase: cmk.
- Deoxycytidine => Deoxyuridine. Deoxycytidine + H2O <=> Deoxyuridine + Ammonia (R02485, EC 3.5.4.5). Catalysed by cytidine deaminase: SE451236_17120.
- dCTP => dUTP. dCTP + H2O <=> dUTP + Ammonia (R02325, EC 3.5.4.13). Catalysed by dCTP deaminase: SE451236_16815.
- dTMP => Thymidine. dTMP + H2O <=> Thymidine + Orthophosphate (R01569, EC 3.1.3.5, 3.1.3.89, 3.1.3.-). Catalysed by 5'-nucleotidase: SE451236_09430; 5'/3'-nucleotidase: surE; 5'-nucleotidase: SE451236_16160; 5'-deoxynucleotidase: SE451236_17855; pyrimidine 5'-nucleotidase: SE451236_05815; 5'-nucleotidase / UDP-sugar diphosphatase: ushA.
- Thymidine => dTMP. ATP + Thymidine <=> ADP + dTMP (R01567, EC 2.7.1.21). Catalysed by thymidine kinase: SE451236_14690.
- dTMP => Thymine. dTMP + H2O <=> Thymine + 2-Deoxy-D-ribose 1-phosphate (R12956, EC 3.2.2.10). Catalysed by pyrimidine/purine-5'-nucleotide nucleosidase: SE451236_20940.
- Thymidine <=> Thymine. Thymidine + Orthophosphate <=> Thymine + 2-Deoxy-D-ribose 1-phosphate (R01570, EC 2.4.2.2, 2.4.2.4). Catalysed by thymidine phosphorylase: SE451236_05860; purine/pyrimidine-nucleoside phosphorylase: SE451236_07970.
- dTTP => dTMP. dTTP + H2O <=> dTMP + Diphosphate (R11323, EC 3.6.1.9, 3.6.1.-). Catalysed by nucleoside triphosphate diphosphatase: mazG (SE451236_20865); nucleoside triphosphate pyrophosphatase: SE451236_22975.
- Adenosine <=> Adenine. Adenosine + Orthophosphate <=> Adenine + alpha-D-Ribose 1-phosphate (R01561, EC 2.4.2.1). Catalysed by purine-nucleoside phosphorylase: SE451236_18330; purine-nucleoside phosphorylase: deoD; purine-nucleoside/S-methyl-5'-thioadenosine phosphorylase / adenosine deaminase: SE451236_19555; purine/pyrimidine-nucleoside phosphorylase: SE451236_07970.
- Xanthine => Xanthosine 5'-phosphate. Xanthosine 5'-phosphate + Diphosphate <=> Xanthine + 5-Phospho-alpha-D-ribose 1-diphosphate (R02142, EC 2.4.2.22, 2.4.2.8). Catalysed by hypoxanthine phosphoribosyltransferase: SE451236_06870; xanthine phosphoribosyltransferase: SE451236_07615.
- Xanthosine 5'-phosphate => Xanthosine. Xanthosine 5'-phosphate + H2O <=> Xanthosine + Orthophosphate (R02719, EC 3.1.3.5). Catalysed by 5'-nucleotidase: SE451236_09430; 5'/3'-nucleotidase: surE; 5'-nucleotidase / UDP-sugar diphosphatase: ushA.
- Xanthosine <=> Xanthine. Xanthosine + Orthophosphate <=> Xanthine + alpha-D-Ribose 1-phosphate (R02297, EC 2.4.2.1). Catalysed by purine-nucleoside phosphorylase: SE451236_18330; purine-nucleoside phosphorylase: deoD; purine/pyrimidine-nucleoside phosphorylase: SE451236_07970.
- ATP => AMP. ATP + H2O <=> AMP + Diphosphate (R00087, EC 3.6.1.9). Catalysed by nucleoside triphosphate diphosphatase: mazG.
- ATP => dATP. ATP + Formate <=> dATP + CO2 + H2O (R11634, EC 1.1.98.6). Catalysed by ribonucleoside-triphosphate reductase (formate): SE451236_05290.
- GTP => GMP. GTP + H2O <=> GMP + Diphosphate (R00426, EC 3.6.1.9). Catalysed by nucleoside triphosphate diphosphatase: mazG.
- GTP => dGTP. GTP + Formate <=> dGTP + CO2 + H2O (R11633, EC 1.1.98.6). Catalysed by ribonucleoside-triphosphate reductase (formate): SE451236_05290.
- UTP => UMP. UTP + H2O <=> UMP + Diphosphate (R00662, EC 3.6.1.9, 3.6.1.-). Catalysed by nucleoside triphosphate diphosphatase: mazG; nucleoside triphosphate pyrophosphatase: SE451236_22975; UTP pyrophosphatase: SE451236_22235.
- UTP => dUTP. UTP + Formate <=> dUTP + CO2 + H2O (R11635, EC 1.1.98.6). Catalysed by ribonucleoside-triphosphate reductase (formate): SE451236_05290.
- CTP => CMP. CTP + H2O <=> CMP + Diphosphate (R00515, EC 3.6.1.65, 3.6.1.9, 3.6.1.-). Catalysed by nucleoside triphosphate diphosphatase: mazG; nucleoside triphosphate pyrophosphatase: SE451236_22975; (d)CTP diphosphatase: SE451236_12370.
- CTP => dCTP. CTP + Formate <=> dCTP + CO2 + H2O (R11636, EC 1.1.98.6). Catalysed by ribonucleoside-triphosphate reductase (formate): SE451236_05290.
- XTP => Xanthosine 5'-phosphate. XTP + H2O <=> Xanthosine 5'-phosphate + Diphosphate (R02720, EC 3.6.1.66). Catalysed by XTP/dITP diphosphohydrolase: SE451236_21630.
- dIDP <=> dITP. ATP + dIDP <=> ADP + dITP (R03530, EC 2.7.4.6). Catalysed by nucleoside-diphosphate kinase: SE451236_18850.
- dITP => 2'-Deoxyinosine 5'-phosphate. dITP + H2O <=> 2'-Deoxyinosine 5'-phosphate + Diphosphate (R03531, EC 3.6.1.66). Catalysed by XTP/dITP diphosphohydrolase: SE451236_21630.
- 2'-Deoxyinosine 5'-phosphate => Deoxyinosine. 2'-Deoxyinosine 5'-phosphate + H2O <=> Deoxyinosine + Orthophosphate (R12958, EC 3.1.3.5, 3.1.3.89). Catalysed by 5'-nucleotidase: SE451236_09430; 5'/3'-nucleotidase: surE; 5'-nucleotidase: SE451236_16160; 5'-deoxynucleotidase: SE451236_17855; 5'-nucleotidase / UDP-sugar diphosphatase: ushA.
- Deoxyinosine <=> Hypoxanthine. Deoxyinosine + Orthophosphate <=> Hypoxanthine + 2-Deoxy-D-ribose 1-phosphate (R02748, EC 2.4.2.1). Catalysed by purine-nucleoside phosphorylase: SE451236_18330; purine-nucleoside phosphorylase: deoD.
- XTP => XDP. XTP + H2O <=> XDP + Orthophosphate (R12589, EC 3.6.1.73). Catalysed by inosine/xanthosine triphosphatase: yjjX (SE451236_05940).
- ITP => IDP. ITP + H2O <=> IDP + Orthophosphate (R00719, EC 3.6.1.73). Catalysed by inosine/xanthosine triphosphatase: yjjX.
- IDP <=> ITP. ATP + IDP <=> ADP + ITP (R00722, EC 2.7.4.6). Catalysed by nucleoside-diphosphate kinase: SE451236_18850.
- dAMP <=> dADP. ATP + dAMP <=> ADP + dADP (R01547, EC 2.7.4.3). Catalysed by adenylate kinase: adk.
- dAMP => Deoxyadenosine. dAMP + H2O <=> Deoxyadenosine + Orthophosphate (R02088, EC 3.1.3.5, 3.1.3.89). Catalysed by 5'-nucleotidase: SE451236_09430; 5'/3'-nucleotidase: surE; 5'-nucleotidase: SE451236_16160; 5'-deoxynucleotidase: SE451236_17855; 5'-nucleotidase / UDP-sugar diphosphatase: ushA.
- Deoxyadenosine => Deoxyinosine. Deoxyadenosine + H2O <=> Deoxyinosine + Ammonia (R02556, EC 3.5.4.4). Catalysed by adenosine deaminase: SE451236_13185.
- Deoxyadenosine <=> Adenine. Deoxyadenosine + Orthophosphate <=> Adenine + 2-Deoxy-D-ribose 1-phosphate (R02557, EC 2.4.2.1). Catalysed by purine-nucleoside phosphorylase: SE451236_18330; purine-nucleoside phosphorylase: deoD.

Modules complete in this genome
- Adenine ribonucleotide biosynthesis, IMP => ADP,ATP (M00049)
- Guanine ribonucleotide biosynthesis, IMP => GDP,GTP (M00050)
- Pyrimidine ribonucleotide biosynthesis, UMP => UDP/UTP,CDP/CTP (M00052)
- Deoxyribonucleotide biosynthesis, ADP/GDP/CDP/UDP => dATP/dGTP/dCTP/dUTP (M00053)
- Pyrimidine deoxyribonucleotide biosynthesis, UDP => dTTP (M00938)
